Amino Acid Metabolism:Tryptophan metabolism in an organism or community that the file does not name
Subsystem of iCY1106_github_orig (zoey-rw/soil_microbe_GEMs), a genome-scale metabolic model of an organism or community that the file does not name. It holds 9 reactions and 10 genes.

1. tryptophan 2,3-dioxygenase, EC 1.13.11.52
   2 H+ + oxygen + l-tryptophan -> N-formylkynurenine  (mitochondrion)
   Genes: (MA-055-110) or (MA-189-166)

2. tryptophan 2,3-dioxygenase, EC 1.13.11.52
   2 H+ + oxygen + l-tryptophan -> N-formylkynurenine  (extracellular)
   Genes: MA-162-340

3. Kynurenine formamidase, EC 3.5.1.9
   H2O + N-formylkynurenine -> 3 H+ + formate + l-kynurenine  (cytoplasm)
   Genes: MA-101-440

4. Kynurenine 3-monooxygenase, EC 1.14.13.9
   H+ + NADPH + oxygen + l-kynurenine -> H2O + NADP+ + 3-hydroxykynurenine  (cytoplasm)
   Genes: MA-073-82

5. Kynureninase, EC 3.7.1.3
   H2O + 3-hydroxykynurenine -> H+ + L-alanine + 3-hydroxyanthranilate  (cytoplasm)
   Genes: (MA-072-329) or (MA-120-112)

6. 3-hydroxyanthranilate 3,4-dioxygenase, EC 1.13.11.6
   oxygen + 3-hydroxyanthranilate -> H+ + 2-amino-3-carboxymuconate semialdehyde  (cytoplasm)
   Genes: MA-072-132

7. Aminocarboxymuconate-semialdehyde decarboxylase, EC 4.1.1.45
   2 H+ + 2-amino-3-carboxymuconate semialdehyde -> CO2 + 2-aminomuconic 6-semialdehyde  (cytoplasm)
   Genes: MA-173-171

8. Kynureninase, EC 3.7.1.3
   H2O + l-kynurenine -> H+ + L-alanine + anthranilate  (cytoplasm)
   Genes: (MA-072-329) or (MA-120-112)

9. 2-oxoglutarate dehydrogenase E1 component, EC 1.2.4.2
   CoA + nad+ + 2-oxoadipate -> NADH + CO2 + glutaryl-coa  (mitochondrion)
   Genes: MA-073-366